Lactobacillus taiwanensis strain 107v (Tjmoutinho/Lactobacillus): Alanine, aspartate and glutamate metabolism
Organism: Lactobacillus taiwanensis
9 reactions and 8 genes.
The model file names no subsystems; reactions are grouped by the subsystem or pathway that their identifiers have in BiGG, VMH, KEGG or MetaCyc, so a group may be only a fragment of its pathway.

1. Succinate-semialdehyde:NADP+ oxidoreductase, EC 1.2.1.16, 1.2.1.79
   H2O + NADP + 4-Oxobutanoate => NADPH + Succinate + 2 H+  (cytosol)
   Genes: 508451_._20_._peg_._1618

2. N-Acetyl-L-aspartate amidohydrolase, EC 3.5.1.15
   H2O + N-Acetyl-L-aspartate <=> Acetate + L-Aspartate  (cytosol)
   Genes: 508451_._20_._peg_._617

3. L-aspartate:L-glutamine amido-ligase (AMP-forming), EC 6.3.5.4
   H2O + ATP + L-Aspartate + L-Glutamine => PPi + AMP + L-Glutamate + 2 H+ + L-Asparagine  (cytosol)
   Genes: 508451_._20_._peg_._853

4. L-Glutamate:ammonia ligase (ADP-forming), EC 6.3.1.2
   ATP + NH3 + L-Glutamate => ADP + Phosphate + L-Glutamine + H+  (cytosol)
   Genes: 508451_._20_._peg_._1604

5. L-Glutamine amidohydrolase, EC 3.5.1.2, 3.5.1.38, 6.3.5.4
   H2O + L-Glutamine => NH3 + L-Glutamate  (cytosol)
   Genes: 508451_._20_._peg_._296

6. L-Aspartate:2-oxoglutarate aminotransferase, EC 2.6.1.1
   2-Oxoglutarate + L-Aspartate <=> L-Glutamate + Oxaloacetate  (cytosol)
   Genes: 508451_._20_._peg_._1172

7. L-Aspartate:ammonia ligase (AMP-forming), EC 6.3.1.1, 6.3.5.4
   ATP + NH3 + L-Aspartate => PPi + AMP + 2 H+ + L-Asparagine  (cytosol)
   Genes: 508451_._20_._peg_._1870

8. Succinate-semialdehyde:NAD+ oxidoreductase, EC 1.2.1.16, 1.2.1.24
   H2O + NAD + 4-Oxobutanoate => NADH + Succinate + 2 H+  (cytosol)
   Genes: 508451_._20_._peg_._1618

9. Carbon-dioxide:ammonia ligase (ADP-forming,carbamate-phosphorylating), EC 6.3.4.16, 6.3.4.16-
   H2O + 2 ATP + CO2 + NH3 <=> 2 ADP + Phosphate + 3 H+ + Carbamoylphosphate  (cytosol)
   Genes: 508451_._20_._peg_._754

Genes: 508451_._20_._peg_._1618, 508451_._20_._peg_._853, 508451_._20_._peg_._617, 508451_._20_._peg_._1870, 508451_._20_._peg_._1604, 508451_._20_._peg_._754, 508451_._20_._peg_._296, 508451_._20_._peg_._1172